One subsystem of AGORA2 Bacillus cereus BAG4O 1, a genome-scale metabolic model of Bacillus cereus BAG4O 1, version 2.01: 11 reactions and 12 genes.

1. adenylsuccinate lyase, EC 4.3.2.2
   N6-(1,2-Dicarboxyethyl)-AMP <-> AMP + Fumarate  (cytosol)
   Genes: (IE7_RS01080 or WP_000625682.1) or (IE7_RS01080 or WP_000625682.1)

2. adenylosuccinate lyase, EC 4.3.2.2
   (S)-2-[5-Amino-1-(5-phospho-D-ribosyl)imidazole-4-carboxamido]succinate <-> 5-Amino-1-(5-Phospho-D-ribosyl)imidazole-4-carboxamide + Fumarate  (cytosol)
   Genes: (IE7_RS01080 or WP_000625682.1) or (WP_000625682.1 or IE7_RS01080)

3. Phosphoribosylaminoimidazolecarboxamide Formyltransferase, EC 2.1.2.3
   10-Formyltetrahydrofolate + 5-Amino-1-(5-Phospho-D-ribosyl)imidazole-4-carboxamide <-> 5-Formamido-1-(5-phospho-D-ribosyl)imidazole-4-carboxamide + 5,6,7,8-Tetrahydrofolate  (cytosol)
   Genes: 1053185.3.189_12.peg

4. IMP Cyclohydrolase, EC 2.1.2.3, 3.5.4.10
   Water + IMP <-> 5-Formamido-1-(5-phospho-D-ribosyl)imidazole-4-carboxamide  (cytosol)
   Genes: 1053185.3.189_12.peg

5. Glutamine Phosphoribosyldiphosphate Amidotransferase, EC 2.4.2.14
   L-glutamine + Water + 5-Phospho-alpha-D-ribose 1-diphosphate -> L-glutamate + Diphosphate + 5-Phospho-beta-D-ribosylamine  (cytosol)
   Genes: 1053185.3.186.peg

6. phosphoribosylglycinamide synthetase, EC 6.3.4.13
   ATP + Glycine + 5-Phospho-beta-D-ribosylamine -> ADP + N1-(5-Phospho-D-ribosyl)glycinamide + proton + hydrogenphosphate  (cytosol)
   Genes: 1053185.3.190.peg

7. phosphoribosylglycinamide formyltransferase, irreversible, EC 2.1.2.2
   10-Formyltetrahydrofolate + N1-(5-Phospho-D-ribosyl)glycinamide -> N2-Formyl-N1-(5-phospho-D-ribosyl)glycinamide + proton + 5,6,7,8-Tetrahydrofolate  (cytosol)
   Genes: 1053185.3.188_3.peg

8. Phosphoribosylformylglycinamidine Synthase, EC 6.3.5.3
   ATP + N2-Formyl-N1-(5-phospho-D-ribosyl)glycinamide + L-glutamine + Water -> ADP + 2-(Formamido)-N1-(5-phospho-D-ribosyl)acetamidine + L-glutamate + proton + hydrogenphosphate  (cytosol)
   Genes: 1053185.3.183_7.peg or 1053185.3.184_6.peg or 1053185.3.185_5.peg

9. phosphoribosylaminoimidazole synthase, EC 6.3.3.1
   ATP + 2-(Formamido)-N1-(5-phospho-D-ribosyl)acetamidine -> ADP + 5-amino-1-(5-phospho-D-ribosyl)imidazole + 2 proton + hydrogenphosphate  (cytosol)
   Genes: 1053185.3.187_8.peg

10. Phosphoribosylaminoimidazole carboxylase, EC 4.1.1.21
   5-amino-1-(5-phospho-D-ribosyl)imidazole + ATP + Bicarbonate -> 5-amino-1-(5-phospho-D-ribosyl)imidazole-4-carboxylate + ADP + proton + hydrogenphosphate  (cytosol)
   Genes: 1053185.3.180_9.peg

11. phosphoribosylaminoimidazolesuccinocarboxamide synthase, EC 6.3.2.6
   5-amino-1-(5-phospho-D-ribosyl)imidazole-4-carboxylate + L-aspartate + ATP -> (S)-2-[5-Amino-1-(5-phospho-D-ribosyl)imidazole-4-carboxamido]succinate + ADP + proton + hydrogenphosphate  (cytosol)
   Genes: 1053185.3.182_10.peg

Subsystem: Purine synthesis